Parageobacillus_toebii_MAG_01_testmultiplegenomes (TheMEMOLab/SalmonMicrobialGenomeAtlas_SMGA): Glycolysis / Gluconeogenesis
Organism: Parageobacillus toebii
12 reactions and 11 genes.
The model file names no subsystems; reactions are grouped by the subsystem or pathway that their identifiers have in BiGG, VMH, KEGG or MetaCyc, so a group may be only a fragment of its pathway.

1. ATP oxaloacetate carboxy lyase transphosphorylatingphosphoenolpyruvate forming (R_rxn00247), EC 4.1.1.49
   ATP + Oxaloacetate => ADP + CO2 + Phosphoenolpyruvate  (cytosol)
   Genes: Parageobacillus_toebii_MAG_01__testmultiplegenomes.RAST.CDS.1194

2. ethanol NAD plus oxidoreductase (R_rxn00543), EC 1.1.1.1, 1.1.1.71
   Nicotinamide adenine dinucleotide + Ethanol <=> H+ + Nicotinamide adenine dinucleotide - reduced + Acetaldehyde  (cytosol)
   Genes: Parageobacillus_toebii_MAG_01__testmultiplegenomes.RAST.CDS.705 or Parageobacillus_toebii_MAG_01__testmultiplegenomes.RAST.CDS.2053

3. Acetaldehyde NAD plus oxidoreductase (R_rxn00506), EC 1.2.1.3, 1.2.1.5
   H2O + Nicotinamide adenine dinucleotide + Acetaldehyde => 2 H+ + Nicotinamide adenine dinucleotide - reduced + Acetate  (cytosol)
   Genes: Parageobacillus_toebii_MAG_01__testmultiplegenomes.RAST.CDS.1126 or Parageobacillus_toebii_MAG_01__testmultiplegenomes.RAST.CDS.1576

4. Acetate CoA ligase AMP forming (R_rxn00175), EC 6.2.1.1
   ATP + Coenzyme A + Acetate => H+ + Diphosphate + AMP + Acetyl-CoA  (cytosol)
   Genes: Parageobacillus_toebii_MAG_01__testmultiplegenomes.RAST.CDS.480

5. D glyceraldehyde 3 phosphate NAD plus oxidoreductase phosphorylating (R_rxn00781), EC 1.2.1.12, 1.2.1.59
   Phosphate + Nicotinamide adenine dinucleotide + Glyceraldehyde 3-phosphate => H+ + Nicotinamide adenine dinucleotide - reduced + 3-Phospho-D-glyceroyl phosphate  (cytosol)
   Genes: unknown gene

6. ATP 3 phospho D glycerate 1 phosphotransferase (R_rxn01100), EC 2.7.2.3
   ADP + 3-Phospho-D-glyceroyl phosphate => ATP + 3-Phospho-D-glycerate  (cytosol)
   Genes: unknown gene

7. 2 Phospho D glycerate 2 3 phosphomutase (R_rxn01106), EC 5.4.2.1, 5.4.2.11, 5.4.2.12
   3-Phospho-D-glycerate => D-Glycerate 2-phosphate  (cytosol)
   Genes: unknown gene

8. 2 phospho D glycerate hydro lyase phosphoenolpyruvate forming (R_rxn00459), EC 4.2.1.11
   D-Glycerate 2-phosphate => H2O + Phosphoenolpyruvate  (cytosol)
   Genes: unknown gene

9. beta D Glucose 6 phosphate ketol isomerase (R_rxn02380), EC 5.3.1.9
   Beta D glucose 6 phosphate <=> D-Fructose 6-phosphate  (cytosol)
   Genes: Parageobacillus_toebii_MAG_01__testmultiplegenomes.RAST.CDS.1359

10. pyruvate thiamin diphosphate acetaldehydetransferase decarboxylating (R_rxn00011), EC 1.2.4.1, 2.2.1.6, 4.1.1.1
   H+ + Thiamine diphosphate + Pyruvate => CO2 + Hydroxy ethyl Thiamin diphosphate  (cytosol)
   Genes: Parageobacillus_toebii_MAG_01__testmultiplegenomes.RAST.CDS.1481 or (Parageobacillus_toebii_MAG_01__testmultiplegenomes.RAST.CDS.2232 and Parageobacillus_toebii_MAG_01__testmultiplegenomes.RAST.CDS.2233)

11. R03270 (R_rxn02342), EC 1.2.4.1
   Hydroxy ethyl Thiamin diphosphate + Lipoamide => Thiamine diphosphate + S-Acetyldihydrolipoamide  (cytosol)
   Genes: Parageobacillus_toebii_MAG_01__testmultiplegenomes.RAST.CDS.2233 and Parageobacillus_toebii_MAG_01__testmultiplegenomes.RAST.CDS.2232

12. acetyl CoA enzyme N6 dihydrolipoyllysine S acetyltransferase (R_rxn01871), EC 2.3.1.12
   Coenzyme A + S-Acetyldihydrolipoamide => Acetyl-CoA + Dihydrolipoamide  (cytosol)
   Genes: Parageobacillus_toebii_MAG_01__testmultiplegenomes.RAST.CDS.2234